One subsystem of AGORA2 Streptococcus agalactiae GB00893, a genome-scale metabolic model of Streptococcus agalactiae GB00893, version 2.01: 34 reactions and 48 genes.

1. 6-phospho-beta-glucosidase, EC 3.2.1.86
   Water + Salicin 6-phosphate -> 2-(Hydroxymethyl)phenol + D-Glucose 6-phosphate  (cytosol)
   Genes: WP_000215675.1 or WP_000989485.1 or SAG0348_RS116245 or SAG0348_RS111580

2. alpha-D-Glucose 6-phosphate ketol-isomerase, EC 5.3.1.9
   D-Glucose 6-phosphate <-> beta-D-glucose 6-phosphate  (cytosol)
   Genes: SAG0348_RS120065 or QOR44_RS02235 [WP_000148892.1]

3. beta-D-Glucose 6-phosphate ketol-isomerase, EC 5.3.1.9
   beta-D-glucose 6-phosphate <-> D-Fructose 6-phosphate  (cytosol)
   Genes: SAG0348_RS120065 or QOR44_RS02235 [WP_000148892.1]

4. Phosphofructokinase, EC 2.7.1.11
   ATP + D-Fructose 6-phosphate -> ADP + D-Fructose 1,6-bisphosphate + proton  (cytosol)
   Genes: 1154939.3.857_22.peg

5. Fructose-Bisphosphate Aldolase, EC 4.1.2.13
   D-Fructose 1,6-bisphosphate <-> Dihydroxyacetone phosphate + Glyceraldehyde 3-phosphate  (cytosol)
   Genes: 1154939.3.175_5.peg

6. Triose-Phosphate Isomerase, EC 5.3.1.1
   Dihydroxyacetone phosphate <-> Glyceraldehyde 3-phosphate  (cytosol)
   Genes: 1154939.3.1026_45.peg

7. glyceraldehyde-3-phosphate dehydrogenase (NADP+) irreversible
   Glyceraldehyde 3-phosphate + Water + Nicotinamide adenine dinucleotide phosphate -> 3-Phospho-D-glycerate + 2 proton + Nicotinamide adenine dinucleotide phosphate - reduced  (cytosol)
   Genes: SAG0348_RS116395

8. Phosphoglycerate Kinase, EC 2.7.2.3
   3-Phospho-D-glycerate + ATP <-> 3-Phospho-D-glyceroyl phosphate + ADP  (cytosol)
   Genes: 1154939.3.1645_30.peg

9. Glyceraldehyde-3-Phosphate Dehydrogenase, EC 1.2.1.12, 1.2.1.59
   Glyceraldehyde 3-phosphate + Nicotinamide adenine dinucleotide + hydrogenphosphate <-> 3-Phospho-D-glyceroyl phosphate + proton + Nicotinamide adenine dinucleotide - reduced  (cytosol)
   Genes: 1154939.3.1647_11.peg

10. D-Glyceraldehyde-3-phosphate:NADP+ oxidoreductase(phosphorylating), EC 1.2.1.13, 1.2.1.59
   Glyceraldehyde 3-phosphate + Nicotinamide adenine dinucleotide phosphate + hydrogenphosphate <-> 3-Phospho-D-glyceroyl phosphate + proton + Nicotinamide adenine dinucleotide phosphate - reduced  (cytosol)
   Genes: 1154939.3.967_12.peg

11. Phosphoglycerate Mutase, EC 5.4.2.1, 5.4.2.11, 5.4.2.12
   D-Glycerate 2-phosphate <-> 3-Phospho-D-glycerate  (cytosol)
   Genes: 1154939.3.1025_33.peg

12. Fructose-Bisphosphatase, EC 3.1.3.11
   D-Fructose 1,6-bisphosphate + Water -> D-Fructose 6-phosphate + hydrogenphosphate  (cytosol)
   Genes: 1154939.3.1378_9.peg

13. Glucose-6-Phosphate Isomerase, EC 5.3.1.9
   D-Glucose 6-phosphate <-> D-Fructose 6-phosphate  (cytosol)
   Genes: 1154939.3.194_27.peg

14. Phosphoglucomutase, EC 5.4.2.2, 5.4.2.5, 5.4.2.8
   D-Glucose 1-phosphate <-> D-Glucose 6-phosphate  (cytosol)
   Genes: SAG0348_RS111750 or WP_000222544.1 or WP_001106852.1

15. Salicin 6 phosphate glucohydrolase, EC 3.2.1.86
   Water + Salicin 6-phosphate -> 2-(Hydroxymethyl)phenol + beta-D-glucose 6-phosphate  (cytosol)
   Genes: (SAG0348_RS116245 or SAG0348_RS111580 or WP_000989485.1 or WP_000215675.1) or (WP_000215675.1 or WP_000989485.1 or SAG0348_RS116245 or SAG0348_RS111580)

16. Arbutin 6-phosphate glucohydrolase, EC 3.2.1.86
   Arbutin 6-phosphate + Water -> D-Glucose 6-phosphate + Hydroquinone  (cytosol)
   Genes: SAG0348_RS111580 or SAG0348_RS116245 or WP_000215675.1 or WP_000989485.1

17. Arbutin 6-phosphate glucohydrolase, EC 3.2.1.86
   Arbutin 6-phosphate + Water -> beta-D-glucose 6-phosphate + Hydroquinone  (cytosol)
   Genes: (SAG0348_RS116245 or SAG0348_RS111580 or WP_000215675.1 or WP_000989485.1) or (SAG0348_RS116245 or SAG0348_RS111580 or WP_000989485.1 or WP_000215675.1)

18. alcohol dehydrogenase (ethanol), EC 1.1.1.1, 1.1.1.71
   Ethanol + Nicotinamide adenine dinucleotide <-> Acetaldehyde + proton + Nicotinamide adenine dinucleotide - reduced  (cytosol)
   Genes: (QOR44_RS07990 [WP_001200719.1] or SAG0348_RS114780 or SAG0348_RS114785) or (QOR44_RS07990 [WP_001200719.1] or SAG0348_RS114780 or SAG0348_RS114785)

19. Aldehyde Dehydrogenase (Acetaldehyde, NAD), EC 1.2.1.3, 1.2.1.5
   Acetaldehyde + Water + Nicotinamide adenine dinucleotide -> Acetate + 2 proton + Nicotinamide adenine dinucleotide - reduced  (cytosol)
   Genes: WP_000323650.1

20. Acetyl Coenzyme A Synthetase, EC 6.2.1.1
   Acetate + ATP + Coenzyme A -> Acetyl-CoA + AMP + Diphosphate  (cytosol)

21. pyruvate dehydrogenase (dihydrolipoamide) reversible, EC 2.3.1.12
   S-Acetyldihydrolipoamide + Coenzyme A <-> Acetyl-CoA + dihydrolipoamide  (cytosol)
   Genes: SAG0348_RS116755

22. pyruvate dehydrogenase (dihydrolipoamide dehydrogenase), EC 1.8.1.4
   dihydrolipoamide + Nicotinamide adenine dinucleotide -> proton + lipoamide + Nicotinamide adenine dinucleotide - reduced  (cytosol)
   Genes: SAG0348_RS116760 or SAG0348_RS111165

23. aldehyde dehydrogenase D glyceraldehyde NAD
   D-Glyceraldehyde + Water + Nicotinamide adenine dinucleotide -> D-glycerate + 2 proton + Nicotinamide adenine dinucleotide - reduced  (cytosol)
   Genes: WP_000323650.1

24. 6-phospho-beta-glucosidase, EC 3.2.1.86
   6-Phospho-beta-D-glucosyl-(1,4)-D-glucose + Water -> D-Glucose 6-phosphate + D-glucose  (cytosol)
   Genes: (SAG0348_RS116245 or SAG0348_RS111580 or WP_000989485.1 or WP_000215675.1) or (WP_000989485.1 or WP_000215675.1 or SAG0348_RS116245 or SAG0348_RS111580)

25. aldose 1-epimerase (glucose), reversible, EC 5.1.3.3
   beta D-glucose <-> D-glucose  (cytosol)
   Genes: SAG0348_RS117135 or WP_000119700.1 or SAG0348_RS117140

26. Hexokinase (D-Glucose:ATP), EC 2.7.1.1, 2.7.1.2
   ATP + D-glucose -> ADP + D-Glucose 6-phosphate + proton  (cytosol)
   Genes: WP_000038546.1 or SAG0348_RS114165

27. Enolase, EC 4.2.1.11
   D-Glycerate 2-phosphate <-> Water + Phosphoenolpyruvate  (cytosol)
   Genes: 1154939.3.715_3.peg

28. Pyruvate Kinase, EC 2.7.1.40
   ADP + proton + Phosphoenolpyruvate -> ATP + Pyruvate  (cytosol)
   Genes: 1154939.3.856_36.peg

29. L-Lactate Dehydrogenase, EC 1.1.1.27
   L-lactate + Nicotinamide adenine dinucleotide <-> proton + Nicotinamide adenine dinucleotide - reduced + Pyruvate  (cytosol)
   Genes: (WP_000197055.1 or SAG0348_RS120140 or SAG0348_RS117000 or QOR44_RS04470 [WP_000127487.1]) or (WP_000197055.1 or SAG0348_RS120140 or QOR44_RS04470 [WP_000127487.1] or SAG0348_RS117000)

30. Pyruvate,phosphate dikinase., EC 2.7.9.1
   ATP + hydrogenphosphate + Pyruvate -> AMP + proton + Phosphoenolpyruvate + Diphosphate  (cytosol)
   Genes: WP_000448264.1 or SAG0348_RS113605

31. fructose-1-phosphate kinase, EC 2.7.1.56
   ATP + D-Fructose 1-phosphate -> ADP + D-Fructose 1,6-bisphosphate + proton  (cytosol)
   Genes: (WP_000640758.1 or SAG0348_RS118180) and (SAG0348_RS112585 or WP_000604245.1)

32. glucose-1-phosphate adenylyltransferase, EC 2.7.7.27
   ATP + D-Glucose 1-phosphate + proton -> ADP alpha-D-glucoside(2-) + Diphosphate  (cytosol)
   Genes: (WP_000787290.1 or SAG0348_RS116625) and SAG0348_RS116630

33. ATPD-glucose 6-phosphotransferase, EC 2.7.1.1
   ATP + beta D-glucose -> ADP + beta-D-glucose 6-phosphate + proton  (cytosol)
   Genes: SAG0348_RS114165 or WP_000038546.1

34. Phosphofructokinase, EC 2.7.1.11
   ATP + D-Tagatose 6-phosphate -> ADP + proton + D-Tagatose 1,6-biphosphate  (cytosol)
   Genes: ((WP_000640758.1 or SAG0348_RS118180) and (WP_000604245.1 or SAG0348_RS112585)) or SAG0348_RS116915 or SAG0348_RS112790

Genes: WP_000215675.1, WP_000989485.1, SAG0348_RS116245, SAG0348_RS111580, QOR44_RS07990, SAG0348_RS114780, SAG0348_RS114785, WP_000323650.1, SAG0348_RS116395, 1154939.3.715_3.peg, 1154939.3.175_5.peg, 1154939.3.1378_9.peg, WP_000640758.1, SAG0348_RS118180, SAG0348_RS112585, WP_000604245.1, SAG0348_RS120065, QOR44_RS02235, SAG0348_RS117135, WP_000119700.1, SAG0348_RS117140, 1154939.3.1647_11.peg, 1154939.3.967_12.peg, WP_000787290.1, SAG0348_RS116625, SAG0348_RS116630, WP_000038546.1, SAG0348_RS114165, WP_000197055.1, SAG0348_RS120140, SAG0348_RS117000, QOR44_RS04470, SAG0348_RS116755, SAG0348_RS116760, SAG0348_RS111165, 1154939.3.857_22.peg, SAG0348_RS116915, SAG0348_RS112790, 1154939.3.194_27.peg, 1154939.3.1645_30.peg, 1154939.3.1025_33.peg, SAG0348_RS111750, WP_000222544.1, WP_001106852.1, WP_000448264.1, SAG0348_RS113605, 1154939.3.856_36.peg, 1154939.3.1026_45.peg

Subsystem: Glycolysis/gluconeogenesis